One subsystem of AGORA2 Streptococcus agalactiae CCUG 37430, a genome-scale metabolic model of Streptococcus agalactiae CCUG 37430, version 2.01: 8 reactions and 8 genes.

reaction | equation | compartment | EC | gene rule | PMID
Alanine Racemase | L-alanine <-> D-alanine | cytosol | 5.1.1.1 | 1154810.3.656.peg | -
D-alanine--D-alanine ligase (EC 6.3.2.4) | 2 D-alanine + ATP -> ADP + D-Alanyl-D-alanine + proton + hydrogenphosphate | cytosol | 6.3.2.4 | - | -
N-Acetyl-L-Aspartate Amidohydrolase | N-acetyl-L-aspartate(2-) + Water -> Acetate + L-aspartate | cytosol | 3.5.1.15 | SAG0058_RS117810 | -
argininosuccinate synthase, reversible | L-aspartate + ATP + L-citrulline <-> AMP + N(omega)-(L-Arginino)succinate + proton + Diphosphate | cytosol | 6.3.4.5 | 1154810.3.1846_23.peg | -
Argininosuccinate Lyase | N(omega)-(L-Arginino)succinate <-> L-arginine + Fumarate | cytosol | 4.3.2.1 | 1154810.3.1847_26.peg or 1154810.3.478_25.peg | -
asparagine synthetase | L-aspartate + ATP + Ammonium -> AMP + L-asparagine + proton + Diphosphate | cytosol | 6.3.1.1 | 1154810.3.1249.peg | -
L-Asparagine Amidohydrolase / Cyanoamino Acid Metabolism / Nitrogen Metabolism Ec:3.5.1.1 Ec:3.5.1.38 | L-asparagine + Water -> L-aspartate + Ammonium | cytosol | 3.5.1.38 | 1154810.3.661_15.peg | -
Aspartate Transaminase | 2-Oxoglutarate + L-aspartate <-> L-glutamate + Oxaloacetate | cytosol | 2.6.1.1 | 1154810.3.1324.peg | -

Subsystem: Alanine and aspartate metabolism